One subsystem of Lactobacillus plantarum strain P31 (Tjmoutinho/Lactobacillus), a genome-scale metabolic model of Lactiplantibacillus plantarum: 5 reactions and 5 genes.
The model file names no subsystems; reactions are grouped by the subsystem or pathway that their identifiers have in BiGG, VMH, KEGG or MetaCyc, so a group may be only a fragment of its pathway.

- H2O + Cys-Gly ⇌ Glycine + L-Cysteine in the cytosol. L-cysteinylglycine dipeptidase (EC 3.4.11.1, 3.4.11.2, 3.4.11.23), encoded by 1590_._328_._peg_._2131 or 1590_._328_._peg_._583.
- ATP + Glycine + gamma-Glutamylcysteine → ADP + Phosphate + GSH + H+ in the cytosol. gamma-L-Glutamyl-L-cysteine:glycine ligase (ADP-forming) (EC 6.3.2.3), encoded by 1590_._328_._peg_._1630.
- H2O2 + 2 GSH → 2 H2O + Oxidized glutathione in the cytosol. Glutathione:hydrogen-peroxide oxidoreductase (EC 1.11.1.9), encoded by 1590_._328_._peg_._2100 or 1590_._328_._peg_._2100.
- 2 GSH + H2S2O3 ⇌ H+ + Sulfite + Oxidized glutathione + H2S in the cytosol. Thiosulfate:thiol sulfurtransferase (EC 2.8.1.3), encoded by 1590_._328_._peg_._1067.
- ATP + L-Glutamate + L-Cysteine → ADP + Phosphate + H+ + gamma-Glutamylcysteine in the cytosol. L-Glutamate:L-cysteine gamma-ligase (ADP-forming) (EC 6.3.2.2), encoded by 1590_._328_._peg_._1630.

Genes: 1590_._328_._peg_._1630, 1590_._328_._peg_._2131, 1590_._328_._peg_._583, 1590_._328_._peg_._2100, 1590_._328_._peg_._1067

Subsystem: Glutathione metabolism